KBase model GCF_000969765.1: Benzoate degradation
Organism: Mycoplasmopsis synoviae ATCC 25204
3 reactions.
The model file names no subsystems; reactions are grouped by the subsystem or pathway that their identifiers have in BiGG, VMH, KEGG or MetaCyc, so a group may be only a fragment of its pathway.

1. 4-hydroxybenzoate,NADPH:oxygen oxidoreductase (3-hydroxylating) (rxn00962_c0), EC 1.14.13.2, 1.14.13.33
   H2O + NADP + Protocatechuate → NADPH + O2 + H+ + 4-Hydroxybenzoate  (cytosol)
   KEGG R01298

2. 2-hydroxymuconate-semialdehyde formylhydrolase (rxn01896_c0), EC 3.7.1.9
   Formate + H+ + Oxopent-4-enoate → H2O + 2-Hydroxymuconic semialdehyde  (cytosol)
   KEGG R02604

3. Catechol:oxygen 2,3-oxidoreductase(decyclizing) (rxn00587_c0), EC 1.13.11.2
   H+ + 2-Hydroxymuconic semialdehyde → O2 + Catechol  (cytosol)
   KEGG R00816